AGORA2 Helicobacter pylori HLJHP256: Cell wall biosynthesis
Organism: Helicobacter pylori HLJHP256
35 reactions and 26 genes.
Reactions are grouped by the subsystem they have in other AGORA2 strains.

- CMP + 2 H+ + Plasmenylethanolamine <=> 1-Alkenyl-2-acylglycerol + CDP-ethanolamine(1-) in the cytoplasm. R07384, encoded by WP_017281266.1 or B441_RS0101155.
- Ethanolamine => Acetaldehyde + Ammonium in the cytoplasm. Ethanolamine ammonia-lyase (EC 4.3.1.7), encoded by WP_017281953.1 or B441_RS0106075.
- Acetyl-CoA + D-Glucosamine 1-phosphate => N-Acetyl-D-glucosamine 1-phosphate + CoA + H+ in the cytoplasm. glucosamine-1-phosphate N-acetyltransferase (EC 2.3.1.157), encoded by 1214221.3.6_5_4.peg.
- ATP + Ammonium + Undecaprenyl-diphospho-N-acetylmuramoyl-(N-acetylglucosamine)-L-alanyl-D-glutamyl-L-lysyl-D-alanyl-D-alanine => ADP + H+ + phosphate + Undecaprenyl-diphospho-N-acetylmuramoyl-(N-acetylglucosamine)-L-alanyl-D-glutaminyl-L-lysyl-D-alanyl-D-alanine in the cytoplasm. glutamine synthetase (uaaAgld) (EC 6.3.1.2), encoded by B441_RS0101070.
- Glycerol 3-phosphate + fa6coa,Iso-C16:0 CoA Isohexadecanoyl-CoA <=> 1-hexadecanoyl-sn-glycerol 3-phosphate + CoA in the cytoplasm. Hexadecanoyl(palmitoyl)-glycerol-3-phosphate O-acyltransferase, encoded by WP_025447967.1 or (B441_RS0104155 and B441_RS0102550).
- D-Glucosamine 1-phosphate <=> D-Glucosamine 6-phosphate in the cytoplasm. phosphoglucosamine mutase (EC 5.4.2.10), encoded by 1214221.3.599_3.peg or 1214221.3.995_3.peg.
- Glycerol 3-phosphate + Stearoyl-CoA (n-C18:0CoA) => 1-octadecanoyl-sn-glycerol 3-phosphate + CoA in the cytoplasm. Stearoyl-glycerol-3-phosphate O-acyltransferase, encoded by WP_025447967.1 or (B441_RS0102550 and B441_RS0104155).
- Glycerol 3-phosphate + Tetradecanoyl-CoA (n-C14:0CoA) <=> 1-tetradecanoyl-sn-glycerol 3-phosphate + CoA in the cytoplasm. Tetradecanoyl-CoA(myristoyl)-glycerol-3-phosphate O-acyltransferase, encoded by WP_025447967.1 or (B441_RS0104155 and B441_RS0102550).
- dTDP-4-dehydro-6-deoxy-alpha-D-glucose(2-) => dTDP-4-dehydro-6-deoxy-L-mannose(2-) in the cytoplasm. DTDP-4-Dehydrorhamnose 3, 5-Epimerase (EC 5.1.3.13), no gene assigned.
- Myristoyllipoteichoic acid (n=24), linked, unsubstituted + 24 UDP-N-acetyl-alpha-D-glucosamine(2-) <=> 24 H+ + Myristoyllipoteichoic acid (n=24), linked, N-acetyl-D-glucosamine + 24 UDP in the cytoplasm. myristoyl-lipoteichoic acid synthesis (n=24), linked, N-acetylglucosamine substituted (EC 2.7.8.-), encoded by B441_RS0103685.
- Palmitoyllipoteichoic acid (n=24), linked, unsubstituted + 24 UDP-N-acetyl-alpha-D-glucosamine(2-) <=> 24 H+ + Palmitoyllipoteichoic acid (n=24), linked, N-acetyl-D-glucosamine + 24 UDP in the cytoplasm. palmitoyl-lipoteichoic acid synthesis (n=24), linked, N-acetylglucosamine substituted (EC 2.7.8.-), encoded by B441_RS0103685.
- Stearoyllipoteichoic acid (n=24), linked, unsubstituted + 24 UDP-N-acetyl-alpha-D-glucosamine(2-) <=> 24 H+ + Stearoyllipoteichoic acid (n=24), linked, N-acetyl-D-glucosamine + 24 UDP in the cytoplasm. stearoyl-lipoteichoic acid synthesis (n=24), linked, N-acetylglucosamine substituted (EC 2.7.8.-), encoded by B441_RS0103685.
- Anteisopentadecanoyllipoteichoic acid (n=24), linked, unsubstituted + 24 UDP-N-acetyl-alpha-D-glucosamine(2-) <=> Anteisopentadecanoyllipoteichoic acid (n=24), linked, N-acetyl-D-glucosamine + 24 H+ + 24 UDP in the cytoplasm. anteisopentadecanoyl-lipoteichoic acid synthesis (n=24), linked, N-acetylglucosamine substituted (EC 2.7.8.-), encoded by B441_RS0103685.
- Anteisoheptadecanoyllipoteichoic acid (n=24), linked, unsubstituted + 24 UDP-N-acetyl-alpha-D-glucosamine(2-) <=> Anteisoheptadecanoyllipoteichoic acid (n=24), linked, N-acetyl-D-glucosamine + 24 H+ + 24 UDP in the cytoplasm. anteisoheptadecanoyl-lipoteichoic acid synthesis (n=24), linked, N-acetylglucosamine substituted (EC 2.7.8.-), encoded by B441_RS0103685.
- Isotetradecanoyllipoteichoic acid (n=24), linked, unsubstituted + 24 UDP-N-acetyl-alpha-D-glucosamine(2-) <=> 24 H+ + Isotetradecanoyllipoteichoic acid (n=24), linked, N-acetyl-D-glucosamine + 24 UDP in the cytoplasm. isotetradecanoyl-lipoteichoic acid synthesis (n=24), linked, N-acetylglucosamine substituted (EC 2.7.8.-), encoded by B441_RS0103685.
- Isopentadecanoyllipoteichoic acid (n=24), linked, unsubstituted + 24 UDP-N-acetyl-alpha-D-glucosamine(2-) <=> 24 H+ + Isopentadecanoyllipoteichoic acid (n=24), linked, N-acetyl-D-glucosamine + 24 UDP in the cytoplasm. isopentadecanoyl-lipoteichoic acid synthesis (n=24), linked, N-acetylglucosamine substituted (EC 2.7.8.-), encoded by B441_RS0103685.
- Isohexadecanoyllipoteichoic acid (n=24), linked, unsubstituted + 24 UDP-N-acetyl-alpha-D-glucosamine(2-) <=> 24 H+ + Isohexadecanoyllipoteichoic acid (n=24), linked, N-acetyl-D-glucosamine + 24 UDP in the cytoplasm. isohexadecanoyl-lipoteichoic acid synthesis (n=24), linked, N-acetylglucosamine substituted (EC 2.7.8.-), encoded by B441_RS0103685.
- Isoheptadecanoyllipoteichoic acid (n=24), linked, unsubstituted + 24 UDP-N-acetyl-alpha-D-glucosamine(2-) <=> 24 H+ + Isoheptadecanoyllipoteichoic acid (n=24), linked, N-acetyl-D-glucosamine + 24 UDP in the cytoplasm. isoheptadecanoyl-lipoteichoic acid synthesis (n=24), linked, N-acetylglucosamine substituted (EC 2.7.8.-), encoded by B441_RS0103685.
- H+ + NADPH + UDP-N-acetyl-3-O-(1-carboxyvinyl)-D-glucosamine => NADP+ + UDP-N-acetylmuramate in the cytoplasm. UDP-N-acetylenolpyruvoylglucosamine reductase (EC 1.1.1.158), encoded by WP_017281763.1 or B441_RS0104630.
- L-alanine + ATP + UDP-N-acetylmuramate => ADP + H+ + phosphate + UDP-N-acetylmuramoyl-L-alanine in the cytoplasm. UDP-N-acetylmuramoyl-L-alanine synthetase (EC 6.3.2.8), encoded by B441_RS0100480 or WP_017281775.1.
- ATP + D-Glutamate + UDP-N-acetylmuramoyl-L-alanine => ADP + H+ + phosphate + UDP-N-acetylmuramoyl-L-alanyl-D-glutamate in the cytoplasm. UDP-N-acetylmuramoyl-L-alanyl-D-glutamate synthetase (EC 6.3.2.9), encoded by B441_RS0101150 or WP_017281265.1.
- ATP + L-lysine + UDP-N-acetylmuramoyl-L-alanyl-D-glutamate <=> ADP + H+ + phosphate + UDP-N-acetylmuramoyl-L-alanyl-alpha-D-glutamyl-L-lysine in the cytoplasm. UDP-N-acetylmuramoyl-L-alanyl-D-glutamate:L-lysine ligase, encoded by B441_RS0107660 or WP_017282185.1.
- meso-2,6-Diaminoheptanedioate + ATP + UDP-N-acetylmuramoyl-L-alanyl-D-glutamate => ADP + H+ + phosphate + UDP-N-acetylmuramoyl-L-alanyl-D-gamma-glutamyl-meso-2,6-diaminopimelate in the cytoplasm. UDP-N-acetylmuramoyl-L-alanyl-D-glutamyl-meso-2,6-diaminopimelate synthetase (EC 6.3.2.13), encoded by B441_RS0104235.
- D-Alanyl-D-alanine + ATP + UDP-N-acetylmuramoyl-L-alanyl-D-gamma-glutamyl-meso-2,6-diaminopimelate => ADP + H+ + phosphate + UDP-N-acetylmuramoyl-L-alanyl-D-glutamyl-meso-2,6-diaminopimeloyl-D-alanyl-D-alanine in the cytoplasm. UDP-N-acetylmuramoyl-L-alanyl-D-glutamyl-meso-2,6-diaminopimeloyl-D-alanyl-D-alanine synthetase (EC 6.3.2.15), no gene assigned.
- Undecaprenyl phosphate + UDP-N-acetylmuramoyl-L-alanyl-D-glutamyl-meso-2,6-diaminopimeloyl-D-alanyl-D-alanine => Undecaprenyl-diphospho-N-acetylmuramoyl-L-alanyl-D-glutamyl-meso-2,6-diaminopimeloyl-D-alanyl-D-alanine + UMP in the cytoplasm. phospho-N-acetylmuramoyl-pentapeptide-transferase (meso-2,6-diaminopimelate) (EC 2.7.8.13), encoded by WP_017281266.1 or B441_RS0101155.
- UDP-N-acetyl-alpha-D-glucosamine(2-) + Undecaprenyl-diphospho-N-acetylmuramoyl-L-alanyl-D-glutamyl-meso-2,6-diaminopimeloyl-D-alanyl-D-alanine => H+ + Undecaprenyl-diphospho-N-acetylmuramoyl-(N-acetylglucosamine)-L-ala-D-glu-meso-2,6-diaminopimeloyl-D-ala-D-ala + UDP in the cytoplasm. UDP-N-acetylglucosamine-N-acetylmuramyl-(pentapeptide)pyrophosphoryl-undecaprenol N-acetylglucosamine transferase (EC 2.4.1.227), encoded by WP_017281921.1 or B441_RS0105865.
- ATP + Ammonium + Undecaprenyl-diphospho-N-acetylmuramoyl-(N-acetylglucosamine)-L-ala-D-glu-meso-2,6-diaminopimeloyl-D-ala-D-ala => ADP + H+ + phosphate + Undecaprenyl-diphospho-N-acetylmuramoyl-(N-acetylglucosamine)-L-alanyl-D-glutaminyl-meso-2,6-diaminopimeloyl-D-alanyl-D-alanine in the cytoplasm. glutamine synthetase (uaagmda) (EC 6.3.1.2), encoded by B441_RS0101070.
- Peptidoglycan polymer (n-1 subunits) + H+ + Undecaprenyl-diphospho-N-acetylmuramoyl-(N-acetylglucosamine)-L-ala-D-glu-meso-2,6-diaminopimeloyl-D-ala-D-ala => Peptidoglycan polymer (n subunits) + CO2 + Undecaprenyl diphosphate in the cytoplasm. Peptidoglycan subunit synthesis, encoded by B441_RS0100615.
- H2O + Undecaprenyl diphosphate => H+ + phosphate + Undecaprenyl phosphate in the cytoplasm. undecaprenyl-diphosphatase (EC 3.6.1.27), no gene assigned.
- UDP-N-acetyl-alpha-D-glucosamine(2-) + Undecaprenyl phosphate => UMP + Undecaprenyl diphospho N-acetyl-glucosamine in the cytoplasm. UDP-N-acetylglucosamine:undecaprenylphosphate N-acetylglucosamine -1-phosphate transferase (EC 2.7.8.33), encoded by B441_RS0103685.
- UDP-N-acetylmuramoyl-L-alanyl-gamma-D-glutamyl-L-lysyl-D-alanyl-D-alanine + Undecaprenyl phosphate => Undecaprenyl-diphospho-N-acetylmuramoyl-L-alanyl-gamma-D-glutamyl-L-lysyl-D-alanyl-D-alanine + UMP in the cytoplasm. phospho-N-acetylmuramoyl-pentapeptide-transferase (gamma-glutamate) (EC 2.7.8.13), encoded by WP_017281266.1 or B441_RS0101155.
- Undecaprenyl-diphospho-N-acetylmuramoyl-L-alanyl-gamma-D-glutamyl-L-lysyl-D-alanyl-D-alanine + UDP-N-acetyl-alpha-D-glucosamine(2-) => H+ + Undecaprenyl-diphospho-N-acetylmuramoyl-(N-acetylglucosamine)-L-alanyl-gamma-D-glutamyl-L-lysyl-D-alanyl-D-alanine + UDP in the cytoplasm. UDP-N-acetylglucosamine-N-acetylmuramyl-(pentapeptide)pyrophosphoryl-undecaprenol N-acetylglucosamine transferase (EC 2.4.1.227), encoded by WP_017281921.1 or B441_RS0105865.
- ATP + Ammonium + Undecaprenyl-diphospho-N-acetylmuramoyl-(N-acetylglucosamine)-L-alanyl-gamma-D-glutamyl-L-lysyl-D-alanyl-D-alanine => ADP + H+ + phosphate + Undecaprenyl-diphospho-N-acetylmuramoyl-(N-acetylglucosamine)-L-alanyl-D-isoglutaminyl-L-lysyl-D-alanyl-D-alanine in the cytoplasm. glutamine synthetase (uaaGgla) (EC 6.3.1.2), encoded by B441_RS0101070.
- Farnesyl diphosphate + 8 Isopentenyl diphosphate => 8 Diphosphate + Undecaprenyl diphosphate in the cytoplasm. Undecaprenyl diphosphate synthase (EC 2.5.1.31), encoded by B441_RS0105465.
- 2-Octaprenyl-6-methoxy-1,4-benzoquinone + S-Adenosyl-L-methionine => 2-Octaprenyl-3-methyl-6-methoxy-1,4-benzoquinone + S-Adenosyl-L-homocysteine + H+ in the cytoplasm. URFGTT (EC 2.1.1.-), encoded by 1214221.3.821_13.peg.